Exchange and demand reactions in an organism or community that the file does not name
Subsystem of LC (Chrats-Melkonian/mi_cheese), a genome-scale metabolic model of an organism or community that the file does not name. It holds 173 reactions.

Boundary reactions, extracellular space, both ways: D-Glucose; H2O; 2',3'-Cyclic AMP; 2',3'-Cyclic CMP; 2',3'-Cyclic GMP; 2',3'-Cyclic UMP; 2-Dehydro-D-gluconate; H+; 2 Hydroxymethyl phenol; 2-Phosphoglycolate; D-Glycerate 2-phosphate; 3,4-Dihydroxybenzoate; L-Leucine; 3'-AMP; 3'-cmp; 3'-GMP; 3 Hydroxyphenylacetic acid; 3-Phospho-D-glycerate; 3'-UMP; L-Alanine; Chloride; Dextrin; L-Arabinose; 4-Aminobutanoate; Acetaldehyde; N-Acetyl-D-glucosamine; Choline; N-Acetyl-D-mannosamine; Phosphate; Riboflavin; R Acetoin; Adenosine; Ammonium; L-Malate; D-Alanyl-D-alanine; D-Alanine; L-Glutamine; Glycine; L-Serine; L-Threonine; L-Arginine; Cys-Gly; Maltose; Maltotriose; Starch n=1200 repeat units (300 repeat units amylose, 900 repeat units amylopectin, corresponds to potatoe starch); Amylose (n=300 repeat units, alpha-1,4-glc); N-Acetyl-D-glucosamine(anhydrous)N-Acetylmuramic acid; D Arabinose; Fe3+; Arbutin; L-Lysine; Ornithine; L-Aspartate; L-Phenylalanine; Arsenite; Arsenate; Potassium; L-Proline; Beta-Alanine; Cellobiose; Methanol; Alpha Methyl D glucoside; Beta Methylglucoside; Butyrate (n-C4:0); Calcium; Chorismate; Citrate; Magnesium; Mn2+; Co2+; Zinc; Formate; Cold adapted KDO(2)-lipid (A); CO2; L-Carnitine; Cu2+; Cu+; O2; L-Glutamate; Cytidine; Diacetyl; D-Lactate; Deoxyribose; D-Serine; Ethanolamine; Fe2+; Enterochelin; Fe-enterobactin; Folate; D-Fructose; Fumarate; D-Glucosamine; Reduced glutathione; D-Gluconate; D Gluconate; Glycerol 3-phosphate; D-Glyceraldehyde; Glycine betaine; Glycolate; Glycogen (n=1500 repeat units) (glc alpha 1,4/6 glc); Glycerol; 4-Amino-4-deoxy-L-arabinose modified core oligosaccharide lipid A (G. metallireducens, variant 2); Guanosine; Oxidized glutathione; Hydrogen peroxide; Guanine; Hydrogen sulfide; Protoheme; L-Histidine; 4-Hydroxyphenylacetate; Hydroquinone; Hypoxanthine; L-Isoleucine; KDO(2)-lipid IV(A); Lactose; Maltotetraose; D-Mannose; Mannobiose (beta-1,4); Mannotriose (beta-1,4); Two linked disacharide pentapeptide murein units (uncrosslinked, middle of chain); Two disacharide linked murein units, pentapeptide crosslinked tetrapeptide (A2pm->D-ala) (middle of chain); Two disacharide linked murein units, pentapeptide corsslinked tripeptide (A2pm->A2pm) (middle of chain); Three linked disacharide pentapeptide murein units (uncrosslinked, middle of chain); Three disacharide linked murein units (pentapeptide crosslinked tetrapeptide (A2pm->D-ala) tetrapeptide corsslinked tetrapeptide (A2pm->D-ala)) (middle of chain); Two disacharide linked murein units, tetrapeptide corsslinked tetrapeptide (A2pm->D-ala) (middle of chain); Three disacharide linked murein units (tetrapeptide crosslinked tetrapeptide (A2pm->D-ala) & tetrapeptide corsslinked tetrapeptide (A2pm->D-ala)) (middle of chain); Two linked disacharide pentapeptide and tetrapeptide murein units (uncrosslinked, middle of chain); Two linked disacharide tetrapeptide murein units (uncrosslinked, middle of chain); Two linked disacharide tetrapeptide and tripeptide murein units (uncrosslinked, middle of chain); Two linked disacharide pentapeptide and tripeptide murein units (uncrosslinked, middle of chain); Melibiose; L-Methionine; L Methionine S oxide; L methionine R oxide; D-Mannitol; Undecaprenyl-diphospho-N-acetylmuramoyl-(N-acetylglucosamine)-L-ala-D-glu-meso-2,6-diaminopimeloyl-D-ala-D-ala; Undecaprenyl diphosphate; Methanesulfonate; NMN; Nitric oxide; Uridine; Undecaprenyl diphosphate galactose-rhamnose-mannose-abequose-acetyl; Phenylacetic acid; Phthiocerol dimycocerosate A (Mtb); Phosphoenolpyruvate; Putrescine; Sulfate; Urate; L-Tryptophan; L-Tyrosine.
Boundary reactions, extracellular space, both ways: L-Valine; Ribitol; Spermidine; Urea; D-Ribose; L-Rhamnose; Salmochelin-S4-Fe-III; Salmochelin-S4; Salicin; Sulfur; Sucrose; Tetrathionate; Thiamin; Trehalose; Thiosulfate; Undecaprenyl phosphate; Uracil; Xanthine; Xylan (4 backbone units, 1 glcur side chain); D-Xylose.
Boundary reactions, cytosol, leaves the system: 5'-deoxyribose; 4-hydroxy-5-methyl-3(2H)-furanone; Lipoate (protein bound).